L-tryptophan biosynthesis in an organism or community that the file does not name
Subsystem of GCA_002959915.1 (dienerlab/2026_strain_course), a genome-scale metabolic model of an organism or community that the file does not name. It holds 6 reactions and 5 genes.

1. chorismate pyruvate-lyase (amino-accepting; anthranilate-forming) (rxn00726_c0), EC 4.1.3.27
   NH3 + Chorismate → H2O + H+ + Pyruvate + Anthranilate  (cytosol)
   Genes: PPDE01000001_1_23

2. N-(5-Phospho-D-ribosyl)anthranilate:pyrophosphate phosphoribosyl-transferase (rxn00791_c0), EC 2.4.2.18
   PRPP + Anthranilate → PPi + H+ + N-5-phosphoribosyl-anthranilate  (cytosol)
   Genes: PPDE01000001_1_25

3. N-(5-Phospho-beta-D-ribosyl)anthranilate ketol-isomerase (rxn02508_c0), EC 5.3.1.24
   N-5-phosphoribosyl-anthranilate ⇌ 1-(2-carboxyphenylamino)-1-deoxyribulose 5-phosphate  (cytosol)
   Genes: PPDE01000001_1_26

4. 1-(2-Carboxyphenylamino)-1-deoxy-D-ribulose-5-phosphate carboxy-lyase(cyclizing) (rxn02507_c0), EC 4.1.1.48
   H+ + 1-(2-carboxyphenylamino)-1-deoxyribulose 5-phosphate → H2O + CO2 + Indoleglycerol phosphate  (cytosol)
   Genes: PPDE01000001_1_26

5. L-serine hydro-lyase [adding 1-C-(indol-3-yl)glycerol 3-phosphate; L-tryptophan and glyceraldehyde-3-phosphate-forming] (rxn01964_c0), EC 4.2.1.20
   L-Serine + Indoleglycerol phosphate → H2O + L-Tryptophan + Glyceraldehyde3-phosphate  (cytosol)
   Genes: PPDE01000001_1_27 and PPDE01000001_1_28

6. Chorismate pyruvate-lyase (amino-accepting) (rxn00727_c0), EC 4.1.3.27
   L-Glutamine + Chorismate → H+ + Pyruvate + L-Glutamate + Anthranilate  (cytosol)
   Genes: PPDE01000001_1_23